Biosynthesis of siderophore group nonribosomal peptides in Myxococcus fulvus (strain ATCC BAA-855 / HW-1)
Subsystem of Path2Models BMID000000142005, a genome-scale metabolic model of Myxococcus fulvus (strain ATCC BAA-855 / HW-1). It holds 3 reactions and 9 genes.
The model assigns no subsystems; reactions are grouped by the KEGG pathway of their KEGG reaction, so a group may be only a fragment of its pathway. Arrows are two-way because the pipeline did not curate directions.

1. chorismate hydroxymutase, EC 5.4.4.2, 5.4.99.6
   chorismate(2-) <-> isochorismate(2-)  (intracellular)
   Genes: LILAB_25605 or LILAB_26320 or MetaCyc_GJEO_5122_MONOMER or MetaCyc_GJEO_5269_MONOMER

2. Isochorismate pyruvate-hydrolase, EC 3.3.2.1
   H2O + isochorismate(2-) <-> 2,3-dihydroxy-2,3-dihydrobenzoate + pyruvate  (intracellular)
   Genes: LILAB_26310 or MetaCyc_GJEO_4486_MONOMER or MetaCyc_GJEO_5267_MONOMER

3. 2,3-dihydro-2,3-dihydroxybenzoate:NAD+ oxidoreductase, EC 1.3.1.28
   H(+) + NADH(2-) + 2,3-dihydroxybenzoate <-> 2,3-dihydroxy-2,3-dihydrobenzoate + NAD(+)  (intracellular)
   Genes: LILAB_26325 or MetaCyc_GJEO_5270_MONOMER

Genes: LILAB_25605, LILAB_26320, MetaCyc_GJEO_5122_MONOMER, MetaCyc_GJEO_5269_MONOMER, LILAB_26325, MetaCyc_GJEO_5270_MONOMER, LILAB_26310, MetaCyc_GJEO_4486_MONOMER, MetaCyc_GJEO_5267_MONOMER